One subsystem of Model Exported from COBRA Toolbox (emilpaulitz/PCM), a genome-scale metabolic model of Arabidopsis thaliana: 3 reactions and 4 genes.

reaction | equation | compartment | EC | gene rule | PMID
L-cysteinylglycine dipeptidase | H2O, water + Cys-Gly → Glycine + Cysteine | chloroplast | 3.4.11.1, 3.4.11.2, 3.4.11.23, 3.4.13.- | AT4G30910 or LAP2 | -
gamma-L-glutamyl-L-cysteine:glycine ligase (ADP-forming) | Adenosine 5-triphosphate + Glycine + gamma-L-Glutamyl-L-cysteine → Adenosine 5-diphosphate + Orthophosphate + Glutathione + 2 H+, proton | chloroplast | 6.3.2.3 | GSH2 | -
L-glutamate:L-cysteine gamma-ligase (ADP-forming) | Adenosine 5-triphosphate + Glutamate + Cysteine → Adenosine 5-diphosphate + Orthophosphate + gamma-L-Glutamyl-L-cysteine | chloroplast | 6.3.2.2 | GSH1 | -

Genes: GSH1, GSH2, AT4G30910, LAP2

Subsystem: MetaCyc:gamma-glutamyl cycle (plant pathway)